One subsystem of Polaromonas sp. JS666 (ModelSEED/ProjectNotebooks), a genome-scale metabolic model of Polaromonas sp. JS666: 7 reactions and 5 genes.
The model file names no subsystems; reactions are grouped by the subsystem or pathway that their identifiers have in BiGG, VMH, KEGG or MetaCyc, so a group may be only a fragment of its pathway.

1. L-Arabinonate hydro-lyase, EC 4.2.1.25
   L-Arabinonate => H2O + 2-Dehydro-3-deoxy-L-pentonate  (cytosol)
   Genes: peg_2458

2. D-galactarate hydro-lyase, EC 4.2.1.42
   D-Mucic acid => H2O + 5-Dehydro-4-deoxy-D-glucarate  (cytosol)
   Genes: peg_592

3. 5-Dehydro-4-deoxy-D-glucarate hydro-lyase (decarboxylating), EC 4.2.1.41
   H+ + 5-Dehydro-4-deoxy-D-glucarate => CO2 + H2O + 2,5-Dioxopentanoate  (cytosol)
   Genes: peg_1363

4. 5-Dehydro-4-deoxy-D-glucarate tartronate-semialdehyde-lyase, EC 4.1.2.20
   5-Dehydro-4-deoxy-D-glucarate <=> Pyruvate + Tartronate semialdehyde  (cytosol)
   Genes: peg_593

5. rxn02346, EC 4.1.2.20
   Pyruvate + Tartronate semialdehyde <=> 2-Dehydro-3-deoxy-D-glucarate  (cytosol)
   Genes: peg_593

6. D-glucarate hydro-lyase, EC 4.2.1.40
   D-Glucarate => H2O + 2-Dehydro-3-deoxy-D-glucarate  (cytosol)
   Genes: peg_1365

7. D-Glucarate hydro-lyase, EC 4.2.1.40
   D-Glucarate => H2O + 5-Dehydro-4-deoxy-D-glucarate  (cytosol)
   Genes: peg_1365

Subsystem: Ascorbate and aldarate metabolism